One subsystem of Diaphorobacter-nitroreducens (paromita98/RECONSTRUCTION-OF-GENOME-SCALE-METABOLIC-MODEL), a genome-scale metabolic model of Diaphorobacter nitroreducens: 65 reactions and 8 genes.

- CoA + 3-Oxoadipyl-CoA -> Acetyl-CoA + Succinyl-CoA in the cytosol. Succinyl-CoA:acetyl-CoA C-acyltransferase (EC 2.3.1.9, 2.3.1.16), encoded by NZ_CP016278_1_1199735_1200904 or NZ_CP016278_1_824498_825670.
- Acetyl-CoA + Propionyl-CoA <-> CoA + 2-Methylacetoacetyl-CoA in the cytosol. acetyl-CoA:propanoyl-CoA 2-C-acetyltransferase (EC 2.3.1.9, 2.3.1.16), encoded by NZ_CP016278_1_1199735_1200904 or NZ_CP016278_1_824498_825670.
- Acetyl-CoA + Butyryl-CoA <-> CoA + 3-Oxohexanoyl-CoA in the cytosol. butanoyl-CoA:acetyl-CoA C-butanoyltransferase (EC 2.3.1.9, 2.3.1.16), encoded by NZ_CP016278_1_1199735_1200904 or NZ_CP016278_1_824498_825670.
- NAD + (S)-Hydroxyhexanoyl-CoA <-> H+ + NADH + 3-Oxohexanoyl-CoA in the cytosol. (S)-Hydroxyhexanoyl-CoA:NAD+ oxidoreductase (EC 1.1.1.35), encoded by NZ_CP016278_1_3775333_3777411 or NZ_CP016278_1_683472_685577.
- Acetyl-CoA + Octanoyl-CoA <-> CoA + 3-Oxodecanoyl-CoA in the cytosol. Octanoyl-CoA:acetyl-CoA C-acyltransferase (EC 2.3.1.9, 2.3.1.16), encoded by NZ_CP016278_1_1199735_1200904 or NZ_CP016278_1_824498_825670.
- NAD + (S)-Hydroxydecanoyl-CoA <-> H+ + NADH + 3-Oxodecanoyl-CoA in the cytosol. (S)-Hydroxydecanoyl-CoA:NAD+ oxidoreductase (EC 1.1.1.35), encoded by NZ_CP016278_1_3775333_3777411 or NZ_CP016278_1_683472_685577.
- Acetyl-CoA + Myristoyl-CoA <-> CoA + 3-Oxopalmitoyl-CoA in the cytosol. myristoyl-CoA:acetylCoA C-myristoyltransferase (EC 2.3.1.9, 2.3.1.16), encoded by NZ_CP016278_1_1199735_1200904 or NZ_CP016278_1_824498_825670.
- NAD + (S)-3-Hydroxyhexadecanoyl-CoA <-> H+ + NADH + 3-Oxopalmitoyl-CoA in the cytosol. (S)-3-Hydroxyhexadecanoyl-CoA:NAD+ oxidoreductase (EC 1.1.1.35), encoded by NZ_CP016278_1_3775333_3777411 or NZ_CP016278_1_683472_685577.
- Acetyl-CoA + Decanoyl-CoA <-> CoA + 3-Oxododecanoyl-CoA in the cytosol. Decanoyl-CoA:acetyl-CoA C-acyltransferase (EC 2.3.1.9, 2.3.1.16), encoded by NZ_CP016278_1_1199735_1200904 or NZ_CP016278_1_824498_825670.
- NAD + (S)-3-Hydroxydodecanoyl-CoA <-> H+ + NADH + 3-Oxododecanoyl-CoA in the cytosol. (S)-3-Hydroxydodecanoyl-CoA:NAD+ oxidoreductase (EC 1.1.1.35), encoded by NZ_CP016278_1_3775333_3777411 or NZ_CP016278_1_683472_685577.
- Acetyl-CoA + Hexanoyl-CoA <-> CoA + 3-Oxooctanoyl-CoA in the cytosol. Hexanoyl-CoA:acetyl-CoA C-acyltransferase (EC 2.3.1.9, 2.3.1.16), encoded by NZ_CP016278_1_1199735_1200904 or NZ_CP016278_1_824498_825670.
- NAD + (S)-Hydroxyoctanoyl-CoA <-> H+ + NADH + 3-Oxooctanoyl-CoA in the cytosol. (S)-Hydroxyoctanoyl-CoA:NAD+ oxidoreductase (EC 1.1.1.35), encoded by NZ_CP016278_1_3775333_3777411 or NZ_CP016278_1_683472_685577.
- CoA + Benzoyl acetyl-CoA <-> H+ + Acetyl-CoA + Benzoyl-CoA in the cytosol. rxn03796 (EC 2.3.1.9, 2.3.1.16), encoded by NZ_CP016278_1_1199735_1200904 or NZ_CP016278_1_824498_825670.
- Acetyl-CoA + Acyl-CoA <-> CoA + 3-Oxoacyl-CoA in the cytosol. Acyl-CoA:acetyl-CoA C-acyltransferase (EC 2.3.1.9, 2.3.1.16), encoded by NZ_CP016278_1_1199735_1200904 or NZ_CP016278_1_824498_825670.
- NAD + (S)-3-Hydroxyacyl-CoA <-> H+ + NADH + 3-Oxoacyl-CoA in the cytosol. (3S)-3-Hydroxyacyl-CoA:NAD+ oxidoreductase (EC 1.1.1.35), encoded by NZ_CP016278_1_3775333_3777411 or NZ_CP016278_1_683472_685577.
- Acetyl-CoA + Lauroyl-CoA <-> CoA + 3-Oxotetradecanoyl-CoA in the cytosol. Lauroyl-CoA:acetyl-CoA C-acyltransferase (EC 2.3.1.9, 2.3.1.16), encoded by NZ_CP016278_1_1199735_1200904 or NZ_CP016278_1_824498_825670.
- H+ + NADH + 3-Oxotetradecanoyl-CoA -> NAD + (S)-3-Hydroxytetradecanoyl-CoA in the cytosol. (S)-3-Hydroxytetradecanoyl-CoA:NAD+ oxidoreductase (EC 1.1.1.35), encoded by NZ_CP016278_1_3775333_3777411 or NZ_CP016278_1_683472_685577.
- (S)-3-Hydroxytetradecanoyl-CoA <-> H2O + (2E)-Tetradecenoyl-CoA in the cytosol. (S)-3-Hydroxytetradecanoyl-CoA hydro-lyase (EC 4.2.1.17), encoded by NZ_CP016278_1_3775399_3777378 or NZ_CP016278_1_683529_685577.
- Acetyl-CoA + OPC6-CoA <-> CoA + 3-Oxo-OPC8-CoA in the cytosol. rxn07681 (EC 2.3.1.9, 2.3.1.16), encoded by NZ_CP016278_1_1199735_1200904 or NZ_CP016278_1_824498_825670.
- NAD + 3-Hydroxy-OPC8-CoA <-> H+ + NADH + 3-Oxo-OPC8-CoA in the cytosol. rxn07680 (EC 1.1.1.35), encoded by NZ_CP016278_1_3775333_3777411 or NZ_CP016278_1_683472_685577.
- Acetyl-CoA + OPC4-CoA <-> CoA + 3-Oxo-OPC6-CoA in the cytosol. rxn07685 (EC 2.3.1.9, 2.3.1.16), encoded by NZ_CP016278_1_1199735_1200904 or NZ_CP016278_1_824498_825670.
- NAD + 3-Hydroxy-OPC6-CoA <-> H+ + NADH + 3-Oxo-OPC6-CoA in the cytosol. rxn07684 (EC 1.1.1.35), encoded by NZ_CP016278_1_3775333_3777411 or NZ_CP016278_1_683472_685577.
- Acetyl-CoA + (+)-7-Isojasmonic acid CoA <-> CoA + 3-Oxo-OPC4-CoA in the cytosol. rxn07689 (EC 2.3.1.9, 2.3.1.16), encoded by NZ_CP016278_1_1199735_1200904 or NZ_CP016278_1_824498_825670.
- NAD + 3-Hydroxy-OPC4-CoA <-> H+ + NADH + 3-Oxo-OPC4-CoA in the cytosol. rxn07688 (EC 1.1.1.35), encoded by NZ_CP016278_1_3775333_3777411 or NZ_CP016278_1_683472_685577.
- Acetyl-CoA + (4Z,7Z,10Z,13Z,16Z,19Z)-Docosahexaenoyl-CoA <-> CoA + (6Z,9Z,12Z,15Z,18Z,21Z)-3-Oxotetracosahexa-6,9,12,15,18,21-enoyl-CoA in the cytosol. rxn07727 (EC 2.3.1.9, 2.3.1.16), encoded by NZ_CP016278_1_1199735_1200904 or NZ_CP016278_1_824498_825670.
- Acetyl-CoA + (4Z,7Z,10Z,13Z,16Z)-Docosapentaenoyl-CoA <-> CoA + (6Z,9Z,12Z,15Z,18Z)-3-Oxotetracosapenta-6,9,12,15,18-enoyl-CoA in the cytosol. rxn07743 (EC 2.3.1.9, 2.3.1.16), encoded by NZ_CP016278_1_1199735_1200904 or NZ_CP016278_1_824498_825670.
- CoA + 7-Methyl-3-oxo-6-octenoyl-CoA <-> Acetyl-CoA + 5-Methylhex-4-enoyl-CoA in the cytosol. 7-methyl-3-oxo-6-octenoyl-CoA:acetyl-CoA C-acyltransferase (EC 2.3.1.9, 2.3.1.16), encoded by NZ_CP016278_1_1199735_1200904 or NZ_CP016278_1_824498_825670.
- CoA + 5-Methyl-3-oxo-4-hexenoyl-CoA <-> H+ + Acetyl-CoA + Dimethylacryloyl-CoA in the cytosol. 3-methylcrotonyl-CoA:acetyl-CoA C-acyltransferase (EC 2.3.1.9, 2.3.1.16), encoded by NZ_CP016278_1_1199735_1200904 or NZ_CP016278_1_824498_825670.
- 3-Hydroxyisovaleryl-CoA <-> H2O + H+ + Dimethylacryloyl-CoA in the cytosol. 3-Hydroxyisopentyl-CoA hydro-lyase (EC 4.2.1.17), encoded by NZ_CP016278_1_3775399_3777378 or NZ_CP016278_1_683529_685577.
- NAD + (S)-3-Hydroxybutyryl-CoA <-> H+ + NADH + Acetoacetyl-CoA in the cytosol. (S)-3-Hydroxybutanoyl-CoA:NAD+ oxidoreductase (EC 1.1.1.35), encoded by NZ_CP016278_1_3775333_3777411 or NZ_CP016278_1_683472_685577.
- 3-Hydroxypropanoyl-CoA <-> H2O + Acrylyl-CoA in the cytosol. 3-Hydroxypropionyl-CoA hydro-lyase (EC 4.2.1.17), encoded by NZ_CP016278_1_3775399_3777378 or NZ_CP016278_1_683529_685577.
- (S)-3-Hydroxydodecanoyl-CoA <-> H2O + (2E)-Dodecenoyl-CoA in the cytosol. (S)-3-Hydroxydodecanoyl-CoA hydro-lyase (EC 4.2.1.17), encoded by NZ_CP016278_1_3775399_3777378 or NZ_CP016278_1_683529_685577.
- 2-methyl-3-hydroxy-butyryl-CoA <-> H2O + Tiglyl-CoA in the cytosol. (2S,3S)-3-Hydroxy-2-methylbutanoyl-CoA hydro-liase (EC 4.2.1.17), encoded by NZ_CP016278_1_3775399_3777378 or NZ_CP016278_1_683529_685577.
- H2O + H+ + Tiglyl-CoA <-> 3-Hydroxy-2-methyl-butyryl-CoA in the cytosol. Enoyl-CoA-hydratase-1 (EC 4.2.1.17), encoded by NZ_CP016278_1_3775399_3777378 or NZ_CP016278_1_683529_685577.
- H2O + Methacrylyl-CoA <-> (S)-3-Hydroxyisobutyryl-CoA in the cytosol. (S)-3-Hydroxyisobutyryl-CoA hydro-lyase (EC 4.2.1.17), encoded by NZ_CP016278_1_3775399_3777378 or NZ_CP016278_1_683529_685577.
- (S)-3-Hydroxyhexadecanoyl-CoA <-> H2O + (2E)-Hexadecenoyl-CoA in the cytosol. (S)-3-Hydroxyhexadecanoyl-CoA hydro-lyase (EC 4.2.1.17), encoded by NZ_CP016278_1_3775399_3777378 or NZ_CP016278_1_683529_685577.
- (S)-Hydroxydecanoyl-CoA <-> H2O + (2E)-Decenoyl-CoA in the cytosol. (S)-Hydroxydecanoyl-CoA hydro-lyase (EC 4.2.1.17), encoded by NZ_CP016278_1_3775399_3777378 or NZ_CP016278_1_683529_685577.
- (S)-Hydroxyoctanoyl-CoA <-> H2O + (2E)-Octenoyl-CoA in the cytosol. (S)-Hydroxyoctanoyl-CoA hydro-lyase (EC 4.2.1.17), encoded by NZ_CP016278_1_3775399_3777378 or NZ_CP016278_1_683529_685577.
- (S)-Hydroxyhexanoyl-CoA <-> H2O + (2E)-Hexenoyl-CoA in the cytosol. (S)-Hydroxyhexanoyl-CoA hydro-lyase (EC 4.2.1.17), encoded by NZ_CP016278_1_3775399_3777378 or NZ_CP016278_1_683529_685577.
- NAD + 3alpha,7alpha,24-Trihydroxy-5beta-cholestanoyl-CoA <-> H+ + NADH + 3alpha,7alpha-Dihydroxy-5beta-24-oxocholestanoyl-CoA in the cytosol. 3alpha,7alpha,24-trihydroxy-5beta-cholestanoyl-CoA:NAD+ oxidoreductase (EC 1.1.1.35), encoded by NZ_CP016278_1_3775333_3777411 or NZ_CP016278_1_683472_685577.
- CoA + 3alpha,7alpha-Dihydroxy-5beta-24-oxocholestanoyl-CoA -> Propionyl-CoA + Chenodeoxyglycocholoyl-CoA in the cytosol. acetyl-CoA C-acyltransferase, putative / 3-ketoacyl-CoA thiolase, putative (EC 2.3.1.9, 2.3.1.16), encoded by NZ_CP016278_1_1199735_1200904 or NZ_CP016278_1_824498_825670.
- NAD + 3alpha,7alpha,12alpha,24-Tetrahydroxy-5beta-cholestanoyl-CoA <-> H+ + NADH + 3alpha,7alpha,12alpha-Trihydroxy-5beta-24-oxocholestanoyl-CoA in the cytosol. 3alpha,7alpha,12alpha,24-tetrahydroxy-5beta-cholestanoyl-CoA:NAD+ oxidoreductase (EC 1.1.1.35), encoded by NZ_CP016278_1_3775333_3777411 or NZ_CP016278_1_683472_685577.
- NAD + (24R,25R)-3alpha,7alpha,12alpha,24-Tetrahydroxy-5beta-cholestan-26- oyl-CoA <-> H+ + NADH + 3alpha,7alpha,12alpha-Trihydroxy-5beta-24-oxocholestanoyl-CoA in the cytosol. 3alpha,7alpha,12alpha,24-tetrahydroxy-5beta-cholestanoyl-CoA:NAD+ oxidoreductase (EC 1.1.1.35), encoded by NZ_CP016278_1_3775333_3777411 or NZ_CP016278_1_683472_685577.
- NAD + (Hydroxymethylphenyl)succinyl-CoA <-> H+ + NADH + Benzoylsuccinyl-CoA in the cytosol. (3S)-3-Hydroxyacyl-CoA:NAD+ oxidoreductase (EC 1.1.1.35), encoded by NZ_CP016278_1_3775333_3777411 or NZ_CP016278_1_683472_685577.
- H2O + cis-2-Methyl-5-isopropylhexa-2,5-dienoyl-CoA <-> 3-Hydroxy-2,6-dimethyl-5-methylene-heptanoyl-CoA in the cytosol. cis-2-Methyl-5-isopropylhexa-2,5-dienoyl-CoA hydro-lyase (EC 4.2.1.17), encoded by NZ_CP016278_1_3775399_3777378 or NZ_CP016278_1_683529_685577.
- H2O + trans-2-Methyl-5-isopropylhexa-2,5-dienoyl-CoA <-> 3-Hydroxy-2,6-dimethyl-5-methylene-heptanoyl-CoA in the cytosol. trans-2-Methyl-5-isopropylhexa-2,5-dienoyl-CoA hydro-lyase (EC 4.2.1.17), encoded by NZ_CP016278_1_3775399_3777378 or NZ_CP016278_1_683529_685577.
- H+ + NADH + 3-Oxoadipyl-CoA -> NAD + (3S)-3-Hydroxyadipyl-CoA in the cytosol. (S)-3-hydroxyacyl-CoA:NAD+ oxidoreductase (EC 1.1.1.35), encoded by NZ_CP016278_1_3775333_3777411 or NZ_CP016278_1_683472_685577.
- H2O + 5-Carboxy-2-pentenoyl-CoA <-> H+ + (3S)-3-Hydroxyadipyl-CoA in the cytosol. (3S)-3-hydroxyacyl-CoA hydro-lyase (EC 4.2.1.17), encoded by NZ_CP016278_1_3775399_3777378 or NZ_CP016278_1_683529_685577.
- (S)-3-Hydroxyacyl-CoA <-> H2O + trans-2-Enoyl-CoA in the cytosol. (3S)-3-Hydroxyacyl-CoA hydro-lyase (EC 4.2.1.17), encoded by NZ_CP016278_1_3775399_3777378 or NZ_CP016278_1_683529_685577.
- (R)-3-Hydroxyacyl-CoA <-> H2O + cis-2,3-Dehydroacyl-CoA in the cytosol. (3R)-3-Hydroxyacyl-CoA hydro-lyase (EC 4.2.1.17), encoded by NZ_CP016278_1_3775399_3777378 or NZ_CP016278_1_683529_685577.
- 3-Hydroxy-OPC8-CoA <-> H2O + trans-2-Enoyl-OPC8-CoA in the cytosol. rxn07679 (EC 4.2.1.17), encoded by NZ_CP016278_1_3775399_3777378 or NZ_CP016278_1_683529_685577.
- 3-Hydroxy-OPC6-CoA <-> H2O + trans-2-Enoyl-OPC6-CoA in the cytosol. rxn07683 (EC 4.2.1.17), encoded by NZ_CP016278_1_3775399_3777378 or NZ_CP016278_1_683529_685577.
- 3-Hydroxy-OPC4-CoA <-> H2O + trans-2-Enoyl-OPC4-CoA in the cytosol. rxn07687 (EC 4.2.1.17), encoded by NZ_CP016278_1_3775399_3777378 or NZ_CP016278_1_683529_685577.
- H2O + (2E)-5-Methylhexa-2,4-dienoyl-CoA <-> 3-Hydroxy-5-methylhex-4-enoyl-CoA in the cytosol. 3-hydroxy-5-methylhex-4-enoyl-CoA hydro-lyase (EC 4.2.1.17), encoded by NZ_CP016278_1_3775399_3777378 or NZ_CP016278_1_683529_685577.
- NAD + 3-Hydroxy-5-methylhex-4-enoyl-CoA <-> H+ + NADH + 5-Methyl-3-oxo-4-hexenoyl-CoA in the cytosol. 3-hydroxy-5-methylhex-4-enoyl-CoA:NAD+ oxidoreductase (EC 1.1.1.35), encoded by NZ_CP016278_1_3775333_3777411 or NZ_CP016278_1_683472_685577.
- (S)-3-Hydroxyoctadecanoyl-CoA <-> H2O + (2E)-Octadecenoyl-CoA in the cytosol. 3-hydroxyacyl-CoA dehydratase (3-hydroxyoctadecanoyl-CoA) (EC 4.2.1.17), encoded by NZ_CP016278_1_3775399_3777378 or NZ_CP016278_1_683529_685577.
- NAD + (S)-3-Hydroxyoctadecanoyl-CoA -> H+ + NADH + 3-Oxostearoyl-CoA in the cytosol. 3-hydroxyacyl-CoA dehydrogenase (3-oxooctadecanoyl-CoA) (EC 1.1.1.35), encoded by NZ_CP016278_1_3775333_3777411 or NZ_CP016278_1_683472_685577.
- CoA + 3-Oxostearoyl-CoA -> H+ + Acetyl-CoA + Palmitoyl-CoA in the cytosol. 3-ketoacyl-CoA thiolase (EC 2.3.1.9, 2.3.1.16), encoded by NZ_CP016278_1_1199735_1200904 or NZ_CP016278_1_824498_825670.
- O2 + Palmitoyl-CoA -> H2O2 + (2E)-Hexadecenoyl-CoA in the cytosol. acyl-CoA oxidase (hexadecanoyl-CoA), peroxisomal (EC 1.3.3.6), encoded by NZ_CP016278_1_375256_374084.
- H+ + O2 + strcoa -> H2O2 + (2E)-Octadecenoyl-CoA in the cytosol. acyl-CoA oxidase (octadecanoyl-CoA), peroxisomal (EC 1.3.3.6), encoded by NZ_CP016278_1_375256_374084.
- O2 + Myristoyl-CoA -> H2O2 + (2E)-Tetradecenoyl-CoA in the cytosol. acyl-CoA oxidase (EC 1.3.3.6), encoded by NZ_CP016278_1_375256_374084.
- O2 + Lauroyl-CoA -> H2O2 + (2E)-Dodecenoyl-CoA in the cytosol. acyl-CoA oxidase (dodecanoyl-CoA), peroxisomal (EC 1.3.3.6), encoded by NZ_CP016278_1_375256_374084.
- O2 + Decanoyl-CoA -> H2O2 + (2E)-Decenoyl-CoA in the cytosol. acyl-CoA oxidase (decanoyl-CoA), peroxisomal (EC 1.3.3.6), encoded by NZ_CP016278_1_375256_374084.
- H2O + H+ + Methacrylyl-CoA <-> 3-Hydroxyisobutyryl-CoA in the cytosol. Enoyl-CoA hydratase (EC 4.2.1.17), encoded by NZ_CP016278_1_3775399_3777378 or NZ_CP016278_1_683529_685577.
- NAD + (2R)-3-hydroxy-2-methylpropanoate <-> H+ + NADH + (2S)-2-methyl-3-oxopropanoate in the cytosol. 3-Hydroxy-2-methylpropanoate:NAD+ oxidoreductase (EC 1.1.1.35), encoded by NZ_CP016278_1_3775333_3777411 or NZ_CP016278_1_683472_685577 or NZ_CP016278_1_1116333_1117208.

Genes: NZ_CP016278_1_1199735_1200904, NZ_CP016278_1_824498_825670, NZ_CP016278_1_3775333_3777411, NZ_CP016278_1_683472_685577, NZ_CP016278_1_3775399_3777378, NZ_CP016278_1_683529_685577, NZ_CP016278_1_375256_374084, NZ_CP016278_1_1116333_1117208

Subsystem: fatty acid beta-oxidation II (peroxisome)